# 1-Acyl-sn-glycero-3-phosphoglycerol (N-C18:0) metabolism (SMP0699215)

Organism: Plesiomonas shigelloides 302-73
Category: Metabolite Pathway / Metabolic
Propagated by homology from SMP0653507

## Summary
The metabolism of 1-Acyl-sn-glycero-3-phosphoethanolamine compounds represents a tightly coordinated sequence of biosynthetic and degradative processes that connect lipid metabolism with central carbon pathways such as glycolysis. The pathway typically begins with the formation of glycerol 3-phosphate, generated through the NADPH-dependent reduction of dihydroxyacetone phosphate (DHAP) by glycerol-3-phosphate dehydrogenase, linking the lipid pathway to glycolytic intermediates. This glycerol 3-phosphate then serves as a foundational scaffold for phospholipid biosynthesis. In the first acylation step, glycerol-3-phosphate acyltransferase transfers an acyl group from a corresponding acyl-CoA (such as lauroyl-, myristoyl-, or palmitoyl-CoA) to the sn-1 position, producing a lysophosphatidic acid (LysoPA) species. A second acyl chain, typically unsaturated, is added at the sn-2 position by 1-acylglycerol-3-phosphate O-acyltransferase, forming a fully acylated phosphatidic acid (PA). This PA is then activated by CDP-diglyceride synthetase using cytidine triphosphate (CTP) to yield CDP-diacylglycerol (CDP-DG), a key intermediate in the biosynthesis of phospholipids. Through the action of phosphatidylserine synthase, L-serine is incorporated to form phosphatidylserine (PS), which is subsequently decarboxylated by phosphatidylserine decarboxylase to produce phosphatidylethanolamine (PE). This PE can then undergo N-acylation of its ethanolamine headgroup, catalyzed by phospholipase A1, which transfers an additional acyl group (often saturated) from an acyl-CoA to form 1-Acyl-sn-glycero-3-phosphoethanolamine (N-acyl-PE). At this point, the N-acyl-PE molecule may function as a membrane-associated signaling or structural lipid. However, it can also be routed back into central metabolism. Glycerophosphoryl diester phosphodiesterase hydrolyzes the compound to yield 1-acyl-sn-glycerol 3-phosphate, ethanolamine, and a proton. The liberated ethanolamine is further catabolized by ethanolamine ammonia-lyase, which converts it into acetaldehyde and ammonia. Acetaldehyde is then oxidized by acetaldehyde dehydrogenase in the presence of NAD⁺ and Coenzyme A to form acetyl-CoA, a core metabolic intermediate that feeds directly into the TCA cycle or glycolysis via the acetyl-CoA.